Model Exported from COBRA Toolbox (emilpaulitz/PCM): MetaCyc:neoxanthin biosynthesis
Organism: an organism or community that the file does not name
6 reactions and 2 genes.

reaction | equation | compartment | EC | gene rule | PMID
violaxanthin-neoxanthin isomerase (epoxide-opening) | Violaxanthin + 0.447505 prot_standard → neoxanthin | chloroplast | 5.3.99.9 | - | -
violaxanthin-neoxanthin isomerase (epoxide-opening) (reversible) | neoxanthin + 0.447505 prot_standard → Violaxanthin | chloroplast | 5.3.99.9 | - | -
rxn04758 | neoxanthin + 23.1524 prot_G01160 → 9'-cis-Neoxanthin | chloroplast | 1.14.15.24 | ATSus_1_4G32810 | -
R06949 (reversible) | 9'-cis-Neoxanthin + 23.1524 prot_G01160 → neoxanthin | chloroplast | 1.14.15.24 | ATSus_1_4G32810 | -
rxn04758 | neoxanthin + 0.413343 prot_G01457 → 9'-cis-Neoxanthin | chloroplast | 1.14.15.24 | ATSus_1_5G51370 | -
R06949 (reversible) | 9'-cis-Neoxanthin + 0.413343 prot_G01457 → neoxanthin | chloroplast | 1.14.15.24 | ATSus_1_5G51370 | -